ModelinRefCondition_lac_D (SystemsBioinformatics/cbmpy): Glutamate metabolism
Organism: an organism or community that the file does not name
6 reactions.
The model file names no subsystems; reactions are grouped by the subsystem or pathway that their identifiers have in BiGG, VMH, KEGG or MetaCyc, so a group may be only a fragment of its pathway.

- H+ + L-Glutamate => CO2 + 4-Aminobutanoate in the cytosol. Glutamate Decarboxylase (EC 4.1.1.15), no gene assigned.
- H2O + NADP+ + L-Glutamate <=> H+ + NADPH + 2-Oxoglutarate + Ammonium in the cytosol. glutamate dehydrogenase (NADP) (EC 1.4.1.13, 1.4.1.3, 1.4.1.4), no gene assigned.
- H+ + NADH + 2-Oxoglutarate + L-Glutamine => NAD+ + 2 L-Glutamate in the cytosol. glutamate synthase (NADH2) (EC 1.4.1.14), no gene assigned.
- ATP + L-Glutamate + Ammonium => ADP + H+ + Phosphate + L-Glutamine in the cytosol. glutamine synthetase (EC 6.3.1.2), no gene assigned.
- H2O + L-Glutamine => L-Glutamate + Ammonium in the cytosol. glutaminase (EC 1.4.1.13, 1.4.7.1, 3.5.1.2), no gene assigned.
- ATP + H2O + L-Glutamine + L-Glutamyl-tRNA(Gln) => ADP + H+ + Phosphate + L-Glutamate + L-Glutaminyl-tRNA(Gln) in the cytosol. glutamyl-tRNA(Gln) amidotransferase (EC 6.3.5.7), no gene assigned.